C5-Branched dibasic acid metabolism in Bartonella quintana RM-11
Subsystem of Path2Models BMID000000142582, a genome-scale metabolic model of Bartonella quintana RM-11. It holds 2 reactions and 3 genes.
The model assigns no subsystems; reactions are grouped by the KEGG pathway of their KEGG reaction, so a group may be only a fragment of its pathway. Arrows are two-way because the pipeline did not curate directions.

- H(+) + 2 pyruvate <-> CO(2) + 2-acetyllactate in the intracellular. pyruvate:pyruvate acetaldehydetransferase (decarboxylating) (EC 2.2.1.6, 4.1.3.18), encoded by RM11_0816.
- CoA + itaconate(2-) + ATP <-> itaconyl-CoA(5-) + ADP + phosphate in the intracellular. Itaconate:CoA ligase (ADP-forming) (EC 6.2.1.5), encoded by RM11_1238 or RM11_1239.

Genes: RM11_0816, RM11_1238, RM11_1239